A KEGG organism pathway
Organism: Algoriphagus halophytocola (Prokaryotes > Bacteria > Bacteroidota > Algoriphagus)
The steps and any description are KEGG's general ones. This genome's genes are matched to them by orthology.
Only part of this genome's gene assignments is listed here. (part 3 of 3)

[Further reactions]
1-Acylglycerol <=> Glycerol. 1-Acylglycerol + H2O <=> Glycerol + Fatty acid (R01351, EC 3.1.1.23). Catalysed by acylglycerol lipase: OM944_06340.
Pectin <=> Pectate. Pectin + n H2O <=> n Methanol + Pectate (R02362, EC 3.1.1.11). Catalysed by pectinesterase: OM944_08465.
CDP-diacylglycerol <=> Phosphatidylserine. CDP-diacylglycerol + L-Serine <=> CMP + Phosphatidylserine (R01800, EC 2.7.8.8). Catalysed by CDP-diacylglycerol---serine O-phosphatidyltransferase: pssA (OM944_07230).
L-Glutamate 5-semialdehyde <=> L-Glutamate. L-Glutamate 5-semialdehyde + NADP+ + H2O <=> L-Glutamate + NADPH + H+ (R13148, EC 1.2.1.88). Catalysed by 1-pyrroline-5-carboxylate dehydrogenase: pruA (OM944_16565).
myo-Inositol <=> D-Glucuronate. myo-Inositol + Oxygen <=> D-Glucuronate + H2O (R01184, EC 1.13.99.1). Catalysed by inositol oxygenase: OM944_10630.
O-Acetyl-L-serine + Hydrogen sulfide <=> L-Cysteine. O-Acetyl-L-serine + Hydrogen sulfide <=> L-Cysteine + Acetate (R00897, EC 2.5.1.47). Catalysed by cysteine synthase: OM944_10665.
Nitrite <=> Ammonia. Ammonia + 3 NAD+ + 2 H2O <=> Nitrite + 3 NADH + 3 H+ (R00787, EC 1.7.1.15). Catalysed by nitrite reductase (NADH) large subunit: nirB (OM944_12485); nitrite reductase (NADH) small subunit: nirD (OM944_12490).
UDP-N-acetyl-alpha-D-glucosamine <=> UDP-N-acetyl-D-mannosamine (R00420, EC 5.1.3.14). Catalysed by UDP-N-acetylglucosamine 2-epimerase (non-hydrolysing): wecB (OM944_13840).
Hexadecanoic acid <=> Palmitoyl-CoA. ATP + Hexadecanoic acid + CoA <=> AMP + Palmitoyl-CoA + Diphosphate (R01280, EC 6.2.1.3). Catalysed by long-chain-fatty-acid---CoA ligase: OM944_01150.
2-Oxoadipate <=> Glutaryl-CoA. 2-Oxoadipate + CoA + NAD+ <=> Glutaryl-CoA + CO2 + NADH + H+ (R01933, EC 1.2.1.-). Catalysed by dihydrolipoyl dehydrogenase: lpdA; 2-oxoglutarate dehydrogenase E2 component (dihydrolipoamide succinyltransferase): odhB.
Malonyl-[acyl-carrier protein] + Hexadecanoyl-[acp] <=> 3-Oxostearoyl-[acp]. Hexadecanoyl-[acp] + Malonyl-[acyl-carrier protein] <=> 3-Oxostearoyl-[acp] + Acyl-carrier protein + CO2 (R07762, EC 2.3.1.179). Catalysed by 3-oxoacyl-[acyl-carrier-protein] synthase II: fabF.
3-Oxostearoyl-[acp] <=> (3R)-3-Hydroxyoctadecanoyl-[acyl-carrier protein]. 3-Oxostearoyl-[acp] + NADPH + H+ <=> (3R)-3-Hydroxyoctadecanoyl-[acyl-carrier protein] + NADP+ (R07763, EC 1.1.1.100). Catalysed by 3-oxoacyl-[acyl-carrier protein] reductase: fabG.
Acetoacetyl-CoA <=> Acetoacetate. Succinyl-CoA + Acetoacetate <=> Succinate + Acetoacetyl-CoA (R00410, EC 2.8.3.5). Catalysed by 3-oxoacid CoA-transferase subunit B: OM944_01505.
L-Glutamate <=> L-Glutamine. L-Glutamine + H2O <=> L-Glutamate + Ammonia (R00256, EC 6.3.5.5). Catalysed by carbamoyl-phosphate synthase large subunit: carB; carbamoyl-phosphate synthase small subunit: carA.
2-Oxoglutarate <=> L-Glutamate. 2 L-Glutamate + NADP+ <=> L-Glutamine + 2-Oxoglutarate + NADPH + H+ (R00114, EC 1.4.1.13). Catalysed by glutamate synthase (NADPH) large chain: gltB.
L-Glutamate <=> (S)-1-Pyrroline-5-carboxylate. (S)-1-Pyrroline-5-carboxylate + NAD+ + 2 H2O <=> L-Glutamate + NADH + H+ (R00707, EC 1.2.1.88). Catalysed by 1-pyrroline-5-carboxylate dehydrogenase: pruA.
L-erythro-4-Hydroxyglutamate <=> L-1-Pyrroline-3-hydroxy-5-carboxylate. L-1-Pyrroline-3-hydroxy-5-carboxylate + NAD+ + 2 H2O <=> L-erythro-4-Hydroxyglutamate + NADH + H+ (R04444, EC 1.2.1.88). Catalysed by 1-pyrroline-5-carboxylate dehydrogenase: pruA.
L-erythro-4-Hydroxyglutamate <=> L-1-Pyrroline-3-hydroxy-5-carboxylate. L-1-Pyrroline-3-hydroxy-5-carboxylate + NADP+ + 2 H2O <=> L-erythro-4-Hydroxyglutamate + NADPH + H+ (R04445, EC 1.2.1.88). Catalysed by 1-pyrroline-5-carboxylate dehydrogenase: pruA.
L-erythro-4-Hydroxyglutamate <=> L-4-Hydroxyglutamate semialdehyde. L-erythro-4-Hydroxyglutamate + NADH + H+ <=> L-4-Hydroxyglutamate semialdehyde + NAD+ + H2O (R05051, EC 1.2.1.88). Catalysed by 1-pyrroline-5-carboxylate dehydrogenase: pruA.
Hydroxypyruvate <=> 2-Hydroxy-3-oxopropanoate (R01394, EC 5.3.1.22). Catalysed by hydroxypyruvate isomerase: OM944_11605.
Acetate <=> Acetyl adenylate. ATP + Acetate <=> Diphosphate + Acetyl adenylate (R00316, EC 6.2.1.1). Catalysed by acetyl-CoA synthetase: acs.
Acetyl adenylate <=> Acetyl-CoA. Acetyl adenylate + CoA <=> AMP + Acetyl-CoA (R00236, EC 6.2.1.1). Catalysed by acetyl-CoA synthetase: acs.
Acetaldehyde <=> Acetate. Acetaldehyde + NAD+ + H2O <=> Acetate + NADH + H+ (R00710, EC 1.2.1.3). Catalysed by aldehyde dehydrogenase (NAD+): OM944_13985.
Pyruvate <=> Acetyl-CoA. Pyruvate + CoA + NAD+ <=> Acetyl-CoA + CO2 + NADH + H+ (R00209, EC 1.2.1.104). Catalysed by pyruvate dehydrogenase E1 component subunit alpha: pdhA (OM944_15070); dihydrolipoyl dehydrogenase: lpdA.
D-Alanine <=> D-Alanyl-D-alanine. ATP + 2 D-Alanine <=> ADP + Orthophosphate + D-Alanyl-D-alanine (R01150, EC 6.3.2.4). Catalysed by D-alanine-D-alanine ligase: OM944_10505.
2-Oxoglutarate <=> Succinyl-CoA. 2-Oxoglutarate + CoA + NAD+ <=> Succinyl-CoA + CO2 + NADH + H+ (R08549, EC 1.2.1.105). Catalysed by dihydrolipoyl dehydrogenase: lpdA; 2-oxoglutarate dehydrogenase E2 component (dihydrolipoamide succinyltransferase): odhB.
(S)-Methylmalonate semialdehyde <=> Methylmalonate. (S)-Methylmalonate semialdehyde + NAD+ + H2O <=> Methylmalonate + NADH + H+ (R03869, EC 1.2.1.3). Catalysed by aldehyde dehydrogenase (NAD+): OM944_13985.
Phenylpyruvate <=> 2-Hydroxyphenylacetate. Phenylpyruvate + Oxygen <=> 2-Hydroxyphenylacetate + CO2 (R01372, EC 1.13.11.27). Catalysed by 4-hydroxyphenylpyruvate dioxygenase: hppD.
L-Phenylalanine <=> 2-Phenylacetamide. L-Phenylalanine + Oxygen <=> 2-Phenylacetamide + CO2 (R00698, EC 1.11.1.21). Catalysed by catalase-peroxidase: katG (OM944_18325).
4-Coumaryl alcohol <=> p-Hydroxyphenyl lignin (R04007, EC 1.11.1.21). Catalysed by catalase-peroxidase: katG.
Coniferyl alcohol <=> Guaiacyl lignin (R02596, EC 1.11.1.21). Catalysed by catalase-peroxidase: katG.
Sinapyl alcohol <=> Syringyl lignin (R03919, EC 1.11.1.21). Catalysed by catalase-peroxidase: katG.
Itaconate <=> Itaconyl-CoA. ATP + Itaconate + CoA <=> ADP + Orthophosphate + Itaconyl-CoA (R02404, EC 6.2.1.5). Catalysed by succinyl-CoA synthetase alpha subunit: sucD; succinyl-CoA synthetase beta subunit: sucC.
Guanine <=> GMP. GMP + Diphosphate <=> Guanine + 5-Phospho-alpha-D-ribose 1-diphosphate (R01229, EC 2.4.2.8). Catalysed by hypoxanthine phosphoribosyltransferase: hpt (OM944_09675).
Xanthine <=> Xanthosine 5'-phosphate. Xanthosine 5'-phosphate + Diphosphate <=> Xanthine + 5-Phospho-alpha-D-ribose 1-diphosphate (R02142, EC 2.4.2.8). Catalysed by hypoxanthine phosphoribosyltransferase: hpt.
Xanthosine 5'-phosphate <=> Xanthosine. Xanthosine 5'-phosphate + H2O <=> Xanthosine + Orthophosphate (R02719, EC 3.1.3.5). Catalysed by 5'/3'-nucleotidase: surE.
dGTP <=> Deoxyguanosine. dGTP + H2O <=> Deoxyguanosine + Triphosphate (R01856, EC 3.1.5.1). Catalysed by dGTPase: dgt (OM944_13025).
Deoxyguanosine <=> dGMP. dGMP + H2O <=> Deoxyguanosine + Orthophosphate (R01968, EC 3.1.3.5). Catalysed by 5'/3'-nucleotidase: surE.
Tetrahydrofolate <=> 10-Formyltetrahydrofolate. 10-Formyltetrahydrofolate + H2O <=> Formate + Tetrahydrofolate (R00944, EC 3.5.1.10). Catalysed by formyltetrahydrofolate deformylase: purU (OM944_13495).
Tetrahydrofolate <=> 10-Formyltetrahydrofolate. L-Methionyl-tRNA + 10-Formyltetrahydrofolate <=> Tetrahydrofolate + N-Formylmethionyl-tRNA (R03940, EC 2.1.2.9). Catalysed by methionyl-tRNA formyltransferase: fmt (OM944_03960).
Tetrahydrofolate <=> 5,10-Methenyltetrahydrofolate. 5'-Phosphoribosylglycinamide + 5,10-Methenyltetrahydrofolate + H2O <=> 5'-Phosphoribosyl-N-formylglycinamide + Tetrahydrofolate (R04326, EC 2.1.2.2). Catalysed by phosphoribosylglycinamide formyltransferase 1: purN.
3',5'-Cyclic AMP <=> AMP. 3',5'-Cyclic AMP + H2O <=> AMP (R00191, EC 3.1.4.53). Catalysed by 3',5'-cyclic-AMP phosphodiesterase: OM944_12690.
dAMP <=> Deoxyadenosine. dAMP + H2O <=> Deoxyadenosine + Orthophosphate (R02088, EC 3.1.3.5). Catalysed by 5'/3'-nucleotidase: surE.
Hypoxanthine <=> Adenine. Adenine + H2O <=> Hypoxanthine + Ammonia (R01244, EC 3.5.4.2). Catalysed by adenine deaminase: ade (OM944_09610).
IMP <=> Hypoxanthine. IMP + Diphosphate <=> Hypoxanthine + 5-Phospho-alpha-D-ribose 1-diphosphate (R01132, EC 2.4.2.8). Catalysed by hypoxanthine phosphoribosyltransferase: hpt.
Dimethylallyl diphosphate <=> tRNA containing 6-isopentenyladenosine. Dimethylallyl diphosphate + tRNA adenine <=> Diphosphate + tRNA containing 6-isopentenyladenosine (R01122, EC 2.5.1.75). Catalysed by tRNA dimethylallyltransferase: miaA (OM944_05790).
alpha-D-Glucose <=> D-Fructose (R00878, EC 5.3.1.5). Catalysed by xylose isomerase: xylA (OM944_04865).
D-Fructose 1-phosphate <=> Glycerone phosphate. D-Fructose 1-phosphate <=> Glycerone phosphate + D-Glyceraldehyde (R02568, EC 4.1.2.13). Catalysed by fructose-bisphosphate aldolase, class II: fbaA.
beta-D-Glucose <=> beta-D-Glucose 6-phosphate. ATP + beta-D-Glucose <=> ADP + beta-D-Glucose 6-phosphate (R01600, EC 2.7.1.2). Catalysed by glucokinase: OM944_18770.
CMP <=> Cytidine. CMP + H2O <=> Cytidine + Orthophosphate (R00511, EC 3.1.3.5). Catalysed by 5'/3'-nucleotidase: surE.
CMP <=> Cytidine. ATP + Cytidine <=> ADP + CMP (R00513, EC 2.7.1.48). Catalysed by uridine kinase: udk (OM944_11315).
CMP <=> Cytidine. UTP + Cytidine <=> UDP + CMP (R00516). Catalysed by uridine kinase: udk.
CMP <=> Cytidine. GTP + Cytidine <=> GDP + CMP (R00517, EC 2.7.1.48). Catalysed by uridine kinase: udk.
CMP <=> Cytidine. dATP + Cytidine <=> dADP + CMP (R01548). Catalysed by uridine kinase: udk.
CMP <=> Cytidine. dGTP + Cytidine <=> dGDP + CMP (R02091). Catalysed by uridine kinase: udk.
CMP <=> Cytidine. dCTP + Cytidine <=> dCDP + CMP (R02371). Catalysed by uridine kinase: udk.
CMP <=> Cytidine. dUTP + Cytidine <=> dUDP + CMP (R02372). Catalysed by uridine kinase: udk.
CDP <=> CMP. ATP + CMP <=> ADP + CDP (R00512, EC 2.7.4.25). Catalysed by CMP/dCMP kinase: cmk (OM944_09605).
L-Serine <=> Dehydroalanine. L-Serine <=> Dehydroalanine + H2O (R00590, EC 4.3.1.17). Catalysed by L-serine dehydratase: sdaAB, sdaAA.
L-Serine <=> L-Cysteine. L-Serine + Hydrogen sulfide <=> L-Cysteine + H2O (R00891, EC 4.2.1.22). Catalysed by cystathionine beta-synthase: OM944_16965.
Uroporphyrinogen I <=> Coproporphyrinogen I. Uroporphyrinogen I <=> Coproporphyrinogen I + 4 CO2 (R04972, EC 4.1.1.37). Catalysed by uroporphyrinogen decarboxylase: hemE.
Heme <=> Heme O. Heme + H2O + trans,trans-Farnesyl diphosphate <=> Heme O + Diphosphate (R07411, EC 2.5.1.141). Catalysed by heme o synthase: cyoE (OM944_17045).
Hydroxyproline <=> L-1-Pyrroline-3-hydroxy-5-carboxylate. Hydroxyproline + NAD+ <=> L-1-Pyrroline-3-hydroxy-5-carboxylate + NADH + H+ (R03291, EC 1.5.1.2). Catalysed by pyrroline-5-carboxylate reductase: proC.
Hydroxyproline <=> L-1-Pyrroline-3-hydroxy-5-carboxylate. Hydroxyproline + NADP+ <=> L-1-Pyrroline-3-hydroxy-5-carboxylate + NADPH + H+ (R03293, EC 1.5.1.2). Catalysed by pyrroline-5-carboxylate reductase: proC.
UMP <=> Uridine. UMP + H2O <=> Uridine + Orthophosphate (R00963, EC 3.1.3.5). Catalysed by 5'/3'-nucleotidase: surE.
UMP <=> Uracil. UMP + Diphosphate <=> Uracil + 5-Phospho-alpha-D-ribose 1-diphosphate (R00966, EC 2.4.2.9). Catalysed by uracil phosphoribosyltransferase: upp (OM944_09695).
UMP <=> Uridine. UTP + Uridine <=> UDP + UMP (R00967). Catalysed by uridine kinase: udk.
UMP <=> Uridine. GTP + Uridine <=> GDP + UMP (R00968, EC 2.7.1.48). Catalysed by uridine kinase: udk.
UMP <=> Uridine. ITP + Uridine <=> IDP + UMP (R00970). Catalysed by uridine kinase: udk.
UMP <=> Uridine. dGTP + Uridine <=> dGDP + UMP (R01880). Catalysed by uridine kinase: udk.
UMP <=> Uridine. dTTP + Uridine <=> dTDP + UMP (R02097). Catalysed by uridine kinase: udk.
UMP <=> Uridine. dCTP + Uridine <=> dCDP + UMP (R02327). Catalysed by uridine kinase: udk.
UMP <=> Uridine. dUTP + Uridine <=> dUDP + UMP (R02332). Catalysed by uridine kinase: udk.
Thiamin diphosphate <=> Thiamin monophosphate. Thiamin diphosphate + H2O <=> Thiamin monophosphate + Orthophosphate (R00615, EC 3.6.1.-). Catalysed by ribosome biogenesis GTPase / thiamine phosphate phosphatase: rsgA.
1-Phosphatidyl-D-myo-inositol <=> Inositol 1-phosphate. 1-Phosphatidyl-D-myo-inositol + H2O <=> Inositol 1-phosphate + 1,2-Diacyl-sn-glycerol (R03332, EC 3.1.4.3). Catalysed by phospholipase C: OM944_06525.
myo-Inositol <=> 2,4,6/3,5-Pentahydroxycyclohexanone. myo-Inositol + NAD+ <=> 2,4,6/3,5-Pentahydroxycyclohexanone + NADH + H+ (R01183, EC 1.1.1.18). Catalysed by myo-inositol 2-dehydrogenase / D-chiro-inositol 1-dehydrogenase: OM944_11610.
2-Polyprenyl-6-methoxy-1,4-benzoquinone <=> 2-Polyprenyl-3-methyl-6-methoxy-1,4-benzoquinone. 2-Polyprenyl-6-methoxy-1,4-benzoquinone + S-Adenosyl-L-methionine <=> 2-Polyprenyl-3-methyl-6-methoxy-1,4-benzoquinone + S-Adenosyl-L-homocysteine (R08774). Catalysed by demethylmenaquinone methyltransferase / 2-methoxy-6-polyprenyl-1,4-benzoquinol methylase: ubiE.
UDP-N-acetylmuramoyl-L-alanyl-D-glutamyl-6-carboxy-L-lysyl-D-alanyl-D-alanine <=> Undecaprenyl-diphospho-N-acetylmuramoyl-L-alanyl-D-glutamyl-meso-2,6-diaminopimeloyl-D-alanyl-D-alanine. UDP-N-acetylmuramoyl-L-alanyl-D-glutamyl-6-carboxy-L-lysyl-D-alanyl-D-alanine + di-trans,poly-cis-Undecaprenyl phosphate <=> UMP + Undecaprenyl-diphospho-N-acetylmuramoyl-L-alanyl-D-glutamyl-meso-2,6-diaminopimeloyl-D-alanyl-D-alanine (R05630, EC 2.7.8.13). Catalysed by phospho-N-acetylmuramoyl-pentapeptide-transferase: mraY (OM944_10350).
Undecaprenyl-diphospho-N-acetylmuramoyl-L-alanyl-D-glutamyl-meso-2,6-diaminopimeloyl-D-alanyl-D-alanine <=> Undecaprenyl-diphospho-N-acetylmuramoyl-(N-acetylglucosamine)-L-alanyl-D-glutamyl-meso-2,6-diaminopimeloyl-D-alanyl-D-alanine. Undecaprenyl-diphospho-N-acetylmuramoyl-L-alanyl-D-glutamyl-meso-2,6-diaminopimeloyl-D-alanyl-D-alanine + UDP-N-acetyl-alpha-D-glucosamine <=> Undecaprenyl-diphospho-N-acetylmuramoyl-(N-acetylglucosamine)-L-alanyl-D-glutamyl-meso-2,6-diaminopimeloyl-D-alanyl-D-alanine + UDP (R05032, EC 2.4.1.227). Catalysed by UDP-N-acetylglucosamine--N-acetylmuramyl-(pentapeptide) pyrophosphoryl-undecaprenol N-acetylglucosamine transferase: murG (OM944_10335).
Cellulose <=> Cellodextrin. Cellulose + H2O <=> Cellulose + Cellodextrin (R11307, EC 3.2.1.4). Catalysed by endoglucanase: OM944_04830, OM944_18535.
Cellodextrin <=> Cellobiose (R11308, EC 3.2.1.4). Catalysed by endoglucanase: OM944_04830, OM944_18535.
D-Glucuronolactone <=> D-Glucarate. D-Glucuronolactone + NAD+ + 2 H2O <=> D-Glucarate + NADH + H+ (R02957, EC 1.2.1.3). Catalysed by aldehyde dehydrogenase (NAD+): OM944_13985.
3-Dehydro-L-gulonate <=> (4R,5S)-4,5,6-Trihydroxy-2,3-dioxohexanoate. 3-Dehydro-L-gulonate + NAD+ <=> (4R,5S)-4,5,6-Trihydroxy-2,3-dioxohexanoate + NADH + H+ (R02637, EC 1.1.1.130). Catalysed by 3-dehydro-L-gulonate 2-dehydrogenase: yiaK (OM944_08430).
3-Dehydro-L-gulonate <=> (4R,5S)-4,5,6-Trihydroxy-2,3-dioxohexanoate. 3-Dehydro-L-gulonate + NADP+ <=> (4R,5S)-4,5,6-Trihydroxy-2,3-dioxohexanoate + NADPH + H+ (R02639, EC 1.1.1.130). Catalysed by 3-dehydro-L-gulonate 2-dehydrogenase: yiaK.
Indole-3-acetaldehyde <=> Indole-3-acetate. Indole-3-acetaldehyde + NAD+ + H2O <=> Indole-3-acetate + NADH + H+ (R02678, EC 1.2.1.3). Catalysed by aldehyde dehydrogenase (NAD+): OM944_13985.
L-Formylkynurenine <=> Formylanthranilate. L-Formylkynurenine + H2O <=> Formylanthranilate + L-Alanine (R03936, EC 3.7.1.3). Catalysed by kynureninase: kynU.
Anthranilate <=> L-Kynurenine. L-Kynurenine + H2O <=> Anthranilate + L-Alanine (R00987, EC 3.7.1.3). Catalysed by kynureninase: kynU.
3-Hydroxyanthranilate <=> Cinnavalininate. 2 3-Hydroxyanthranilate + 4 Oxygen <=> Cinnavalininate + 2 Superoxide + 2 Hydrogen peroxide + 2 H+ (R02670, EC 1.11.1.21). Catalysed by catalase-peroxidase: katG.
Nicotinate <=> Nicotinamide. Nicotinamide + H2O <=> Nicotinate + Ammonia (R01268, EC 3.5.1.19). Catalysed by nicotinamidase/pyrazinamidase: pncA (OM944_01120).
Nicotinate D-ribonucleotide <=> Nicotinate D-ribonucleoside. Nicotinate D-ribonucleotide + H2O <=> Nicotinate D-ribonucleoside + Orthophosphate (R03346, EC 3.1.3.5). Catalysed by 5'/3'-nucleotidase: surE.
dGDP <=> dGMP. ATP + dGMP <=> ADP + dGDP (R02090, EC 2.7.4.8). Catalysed by guanylate kinase: gmk.
dCDP <=> dCMP. ATP + dCMP <=> ADP + dCDP (R01665, EC 2.7.4.25). Catalysed by CMP/dCMP kinase: cmk.
L-Alanine <=> D-Alanine (R00401, EC 5.1.1.1). Catalysed by alanine racemase: alr (OM944_13500), alr (OM944_16640).
Indole <=> L-Tryptophan. L-Serine + Indole <=> L-Tryptophan + H2O (R00674, EC 4.2.1.20). Catalysed by tryptophan synthase alpha chain: trpA.
Pyridoxal phosphate <=> Pyridoxamine phosphate. Pyridoxamine phosphate + H2O + Oxygen <=> Pyridoxal phosphate + Ammonia + Hydrogen peroxide (R00277, EC 1.4.3.5). Catalysed by pyridoxamine 5'-phosphate oxidase: pdxH.
O-Phospho-L-serine <=> L-Cysteine. O-Phospho-L-serine + Hydrogen sulfide <=> L-Cysteine + Orthophosphate (R07274, EC 2.5.1.47). Catalysed by cysteine synthase: OM944_10665.
Thymidine <=> dTMP. dTMP + H2O <=> Thymidine + Orthophosphate (R01569, EC 3.1.3.5). Catalysed by 5'/3'-nucleotidase: surE.
3-Hydroxypimeloyl-CoA <=> 3-Oxopimeloyl-CoA. 3-Hydroxypimeloyl-CoA + NAD+ <=> 3-Oxopimeloyl-CoA + NADH + H+ (R05305, EC 1.1.1.35). Catalysed by 3-hydroxyacyl-CoA dehydrogenase: OM944_12920.
Biotin <=> Biotinyl-5'-AMP. ATP + Biotin <=> Diphosphate + Biotinyl-5'-AMP (R01074, EC 6.3.4.15). Catalysed by BirA family transcriptional regulator, biotin operon repressor / biotin---[acetyl-CoA-carboxylase] ligase: OM944_07330.
Biotinyl-5'-AMP <=> Holo-[carboxylase]. Biotinyl-5'-AMP + Apo-[carboxylase] <=> AMP + Holo-[carboxylase] (R05145, EC 6.3.4.15). Catalysed by BirA family transcriptional regulator, biotin operon repressor / biotin---[acetyl-CoA-carboxylase] ligase: OM944_07330.
HCO3- <=> CO2. HCO3- + H+ <=> CO2 + H2O (R10092, EC 4.2.1.1). Catalysed by carbonic anhydrase: can (OM944_01565).
O-Acetyl-L-serine <=> S-Sulfo-L-cysteine. O-Acetyl-L-serine + Thiosulfate <=> S-Sulfo-L-cysteine + Acetate (R03132, EC 2.5.1.144). Catalysed by S-sulfo-L-cysteine synthase (O-acetyl-L-serine-dependent): cysM (OM944_15965).
5-Oxoproline <=> L-Glutamate. ATP + 5-Oxoproline + 2 H2O <=> ADP + Orthophosphate + L-Glutamate (R00251, EC 3.5.2.9). Catalysed by 5-oxoprolinase (ATP-hydrolysing) subunit C: OM944_01260.
Propanoate <=> Propanoyl-CoA. ATP + Propanoate + CoA <=> AMP + Diphosphate + Propanoyl-CoA (R00925, EC 6.2.1.1). Catalysed by acetyl-CoA synthetase: acs.
D-Tagatose 6-phosphate <=> D-Tagatose 1,6-bisphosphate. D-Tagatose 6-phosphate + ATP <=> D-Tagatose 1,6-bisphosphate + ADP (R03236, EC 2.7.1.11). Catalysed by 6-phosphofructokinase 1: pfkA.
D-Tagatose 6-phosphate <=> D-Tagatose 1,6-bisphosphate. CTP + D-Tagatose 6-phosphate <=> CDP + D-Tagatose 1,6-bisphosphate (R03237, EC 2.7.1.11). Catalysed by 6-phosphofructokinase 1: pfkA.
D-Tagatose 6-phosphate <=> D-Tagatose 1,6-bisphosphate. UTP + D-Tagatose 6-phosphate <=> UDP + D-Tagatose 1,6-bisphosphate (R03238, EC 2.7.1.11). Catalysed by 6-phosphofructokinase 1: pfkA.
D-Tagatose 6-phosphate <=> D-Tagatose 1,6-bisphosphate. ITP + D-Tagatose 6-phosphate <=> IDP + D-Tagatose 1,6-bisphosphate (R03239, EC 2.7.1.11). Catalysed by 6-phosphofructokinase 1: pfkA.
4-Aminobutyraldehyde <=> 4-Aminobutanoate. 4-Aminobutyraldehyde + NADP+ + H2O <=> 4-Aminobutanoate + NADPH + H+ (R01986, EC 1.2.1.3). Catalysed by aldehyde dehydrogenase (NAD+): OM944_13985.
4-Aminobutyraldehyde <=> 4-Aminobutanoate. 4-Aminobutyraldehyde + NAD+ + H2O <=> 4-Aminobutanoate + NADH + H+ (R02549, EC 1.2.1.3). Catalysed by aldehyde dehydrogenase (NAD+): OM944_13985.
L-Glutamate 5-semialdehyde <=> L-Glutamate. L-Glutamate 5-semialdehyde + NAD+ + H2O <=> L-Glutamate + NADH + H+ (R00245, EC 1.2.1.88). Catalysed by 1-pyrroline-5-carboxylate dehydrogenase: pruA.
3'-Phosphoadenylyl sulfate <=> Adenylyl sulfate. 3'-Phosphoadenylyl sulfate + H2O <=> Adenylyl sulfate + Orthophosphate (R00508, EC 3.1.3.7). Catalysed by 3'(2'), 5'-bisphosphate nucleotidase: cysQ (OM944_05130).
sn-Glycerol 3-phosphate <=> Glycerol. ATP + Glycerol <=> ADP + sn-Glycerol 3-phosphate (R00847, EC 2.7.1.30). Catalysed by glycerol kinase: glpK (OM944_10605).
N-Acetyl-D-glucosamine 6-phosphate <=> N-Acetylmuramic acid 6-phosphate. (R)-Lactate + N-Acetyl-D-glucosamine 6-phosphate <=> N-Acetylmuramic acid 6-phosphate + H2O (R08555, EC 4.2.1.126). Catalysed by N-acetylmuramic acid 6-phosphate etherase: murQ (OM944_14595).
D-Glucose 6-phosphate <=> D-Glucose. ATP + D-Glucose <=> ADP + D-Glucose 6-phosphate (R00299, EC 2.7.1.2). Catalysed by glucokinase: OM944_18770.
D-Glucose 6-phosphate <=> D-Fructose 6-phosphate (R00771, EC 5.3.1.9). Catalysed by glucose-6-phosphate isomerase: pgi.
Glutathione <=> Cys-Gly. Glutathione + H2O <=> Cys-Gly + L-Glutamate (R00494, EC 3.4.19.13). Catalysed by gamma-glutamyltranspeptidase / glutathione hydrolase: ggt (OM944_12005).
Glutathione <=> (5-L-Glutamyl)-L-amino acid. Glutathione + L-Amino acid <=> Cys-Gly + (5-L-Glutamyl)-L-amino acid (R01262, EC 2.3.2.2). Catalysed by gamma-glutamyltranspeptidase / glutathione hydrolase: ggt.
R-S-Glutathione <=> R-S-Cysteinylglycine. R-S-Glutathione + H2O <=> R-S-Cysteinylglycine + L-Glutamate (R03916, EC 2.3.2.2). Catalysed by gamma-glutamyltranspeptidase / glutathione hydrolase: ggt.
Peptide <=> L-Proline. Peptide + H2O <=> L-Proline + Peptide (R00135, EC 3.4.11.5). Catalysed by proline iminopeptidase: OM944_07965.
L-Asparagine <=> L-Aspartate. ATP + L-Aspartate + L-Glutamine + H2O <=> AMP + Diphosphate + L-Asparagine + L-Glutamate (R00578, EC 6.3.5.4). Catalysed by asparagine synthase (glutamine-hydrolysing): asnB (OM944_12040).
ITP <=> IDP. ITP + H2O <=> IDP + Orthophosphate (R00719, EC 3.6.1.73). Catalysed by inosine/xanthosine triphosphatase: yjjX (OM944_12365).
D-Xylose <=> D-Xylulose (R01432, EC 5.3.1.5). Catalysed by xylose isomerase: xylA.
Deoxycytidine <=> dCMP. dCMP + H2O <=> Deoxycytidine + Orthophosphate (R01664, EC 3.1.3.5). Catalysed by 5'/3'-nucleotidase: surE.
Pyridoxal <=> Pyridoxamine. Pyridoxamine + H2O + Oxygen <=> Pyridoxal + Ammonia + Hydrogen peroxide (R01710, EC 1.4.3.5). Catalysed by pyridoxamine 5'-phosphate oxidase: pdxH.
Pyridoxal <=> Pyridoxine. Pyridoxine + Oxygen <=> Pyridoxal + Hydrogen peroxide (R01711, EC 1.4.3.5). Catalysed by pyridoxamine 5'-phosphate oxidase: pdxH.
O-Acetyl-L-homoserine <=> L-Homoserine. Acetyl-CoA + L-Homoserine <=> CoA + O-Acetyl-L-homoserine (R01776, EC 2.3.1.31). Catalysed by homoserine O-acetyltransferase/O-succinyltransferase: metX.
Imidazole-4-acetaldehyde <=> Imidazole-4-acetate. Imidazole-4-acetaldehyde + NAD+ + H2O <=> Imidazole-4-acetate + NADH + H+ (R04065, EC 1.2.1.3). Catalysed by aldehyde dehydrogenase (NAD+): OM944_13985.
Nicotinamide-beta-riboside <=> Nicotinamide D-ribonucleotide. Nicotinamide D-ribonucleotide + H2O <=> Nicotinamide-beta-riboside + Orthophosphate (R02323, EC 3.1.3.5). Catalysed by 5'/3'-nucleotidase: surE.
Nicotinamide D-ribonucleotide <=> NAD+. ATP + Nicotinamide D-ribonucleotide <=> Diphosphate + NAD+ (R00137, EC 2.7.7.18). Catalysed by nicotinate-nucleotide adenylyltransferase: nadD.
Deoxyuridine <=> dUMP. dUMP + H2O <=> Deoxyuridine + Orthophosphate (R02102, EC 3.1.3.5). Catalysed by 5'/3'-nucleotidase: surE.
beta-D-Fructose 6-phosphate <=> alpha-D-Glucose 6-phosphate. alpha-D-Glucose 6-phosphate <=> beta-D-Fructose 6-phosphate (R02740, EC 5.3.1.9). Catalysed by glucose-6-phosphate isomerase: pgi.
2-Deoxy-D-ribose 5-phosphate <=> D-Glyceraldehyde 3-phosphate. 2-Deoxy-D-ribose 5-phosphate <=> D-Glyceraldehyde 3-phosphate + Acetaldehyde (R01066, EC 4.1.2.4). Catalysed by deoxyribose-phosphate aldolase: deoC (OM944_12430).
3-Oxoacyl-[acyl-carrier protein] <=> (3R)-3-Hydroxyacyl-[acyl-carrier protein]. (3R)-3-Hydroxyacyl-[acyl-carrier protein] + NADP+ <=> 3-Oxoacyl-[acyl-carrier protein] + NADPH + H+ (R02767, EC 1.1.1.100). Catalysed by 3-oxoacyl-[acyl-carrier protein] reductase: fabG.
UDP-N-acetylmuramoyl-L-alanine <=> UDP-N-acetylmuramoyl-L-alanyl-D-glutamate. ATP + UDP-N-acetylmuramoyl-L-alanine + D-Glutamate <=> ADP + Orthophosphate + UDP-N-acetylmuramoyl-L-alanyl-D-glutamate (R02783, EC 6.3.2.9). Catalysed by UDP-N-acetylmuramoylalanine--D-glutamate ligase: murD (OM944_10345).
UDPMurNAc(oyl-L-Ala-D-gamma-Glu-L-Lys-D-Ala-D-Ala) <=> MurAc(oyl-L-Ala-D-gamma-Glu-L-Lys-D-Ala-D-Ala)-diphospho-undecaprenol. UDPMurNAc(oyl-L-Ala-D-gamma-Glu-L-Lys-D-Ala-D-Ala) + di-trans,poly-cis-Undecaprenyl phosphate <=> UMP + MurAc(oyl-L-Ala-D-gamma-Glu-L-Lys-D-Ala-D-Ala)-diphospho-undecaprenol (R05629, EC 2.7.8.13). Catalysed by phospho-N-acetylmuramoyl-pentapeptide-transferase: mraY.
MurAc(oyl-L-Ala-D-gamma-Glu-L-Lys-D-Ala-D-Ala)-diphospho-undecaprenol <=> Undecaprenyl-diphospho-N-acetylmuramoyl-(N-acetylglucosamine)-L-alanyl-gamma-D-glutamyl-L-lysyl-D-alanyl-D-alanine. MurAc(oyl-L-Ala-D-gamma-Glu-L-Lys-D-Ala-D-Ala)-diphospho-undecaprenol + UDP-N-acetyl-alpha-D-glucosamine <=> Undecaprenyl-diphospho-N-acetylmuramoyl-(N-acetylglucosamine)-L-alanyl-gamma-D-glutamyl-L-lysyl-D-alanyl-D-alanine + UDP (R05662, EC 2.4.1.227). Catalysed by UDP-N-acetylglucosamine--N-acetylmuramyl-(pentapeptide) pyrophosphoryl-undecaprenol N-acetylglucosamine transferase: murG.
UDP-N-acetylmuramoyl-L-alanine <=> UDP-N-acetylmuramate. ATP + UDP-N-acetylmuramate + L-Alanine <=> ADP + Orthophosphate + UDP-N-acetylmuramoyl-L-alanine (R03193, EC 6.3.2.8). Catalysed by UDP-N-acetylmuramate--alanine ligase: murC (OM944_10330).
4-Trimethylammoniobutanal <=> 4-Trimethylammoniobutanoate. 4-Trimethylammoniobutanal + NAD+ + H2O <=> 4-Trimethylammoniobutanoate + NADH + H+ (R03283, EC 1.2.1.3). Catalysed by aldehyde dehydrogenase (NAD+): OM944_13985.
3'-AMP <=> Adenosine. 3'-AMP + H2O <=> Adenosine + Orthophosphate (R01562, EC 3.1.3.6). Catalysed by 5'/3'-nucleotidase: surE.
3'-UMP <=> Uridine. 3'-UMP + H2O <=> Uridine + Orthophosphate (R01877, EC 3.1.3.6). Catalysed by 5'/3'-nucleotidase: surE.
Carbamate <=> Carbamoyl phosphate. ATP + Carbamate <=> ADP + Carbamoyl phosphate (R01395, EC 6.3.5.5). Catalysed by carbamoyl-phosphate synthase large subunit: carB; carbamoyl-phosphate synthase small subunit: carA.
D-Allose 6-phosphate <=> D-Allulose 6-phosphate (R09030, EC 5.3.1.6). Catalysed by ribose 5-phosphate isomerase B: rpiB.
Hydrogen selenide <=> Selenophosphoric acid. ATP + Hydrogen selenide + H2O <=> AMP + Selenophosphoric acid + Orthophosphate (R03595, EC 2.7.9.3). Catalysed by selenide, water dikinase: selD (OM944_09560).
Glutaminyl-tRNA <=> L-Glutamine. ATP + L-Glutamine + tRNA(Gln) <=> AMP + Diphosphate + Glutaminyl-tRNA (R03652, EC 6.1.1.18). Catalysed by glutaminyl-tRNA synthetase: OM944_03010.
Glutaminyl-tRNA <=> L-Glutamyl-tRNA(Gln). Glutaminyl-tRNA + L-Glutamate + Orthophosphate + ADP <=> L-Glutamyl-tRNA(Gln) + L-Glutamine + ATP + H2O (R03905, EC 6.3.5.7). Catalysed by aspartyl-tRNA(Asn)/glutamyl-tRNA(Gln) amidotransferase subunit A: gatA (OM944_07160); aspartyl-tRNA(Asn)/glutamyl-tRNA(Gln) amidotransferase subunit B: gatB (OM944_03810); aspartyl-tRNA(Asn)/glutamyl-tRNA(Gln) amidotransferase subunit C: gatC (OM944_04235).
3'-CMP <=> Cytidine. 3'-CMP + H2O <=> Cytidine + Orthophosphate (R02370, EC 3.1.3.6). Catalysed by 5'/3'-nucleotidase: surE.
O-1-Alk-1-enyl-2-acyl-sn-glycero-3-phosphoethanolamine <=> 1-Alkenyl-2-acylglycerol. O-1-Alk-1-enyl-2-acyl-sn-glycero-3-phosphoethanolamine + H2O <=> 1-Alkenyl-2-acylglycerol + Ethanolamine phosphate (R07381, EC 3.1.4.3). Catalysed by phospholipase C: OM944_06525.
5-Hydroxyindoleacetaldehyde <=> 5-Hydroxyindoleacetate. 5-Hydroxyindoleacetaldehyde + NAD+ + H2O <=> 5-Hydroxyindoleacetate + H+ + NADH (R04903, EC 1.2.1.3). Catalysed by aldehyde dehydrogenase (NAD+): OM944_13985.
Selenohomocysteine <=> L-Selenomethionine. Selenohomocysteine + 5-Methyltetrahydropteroyltri-L-glutamate <=> L-Selenomethionine + Tetrahydropteroyltri-L-glutamate (R09365, EC 2.1.1.14). Catalysed by 5-methyltetrahydropteroyltriglutamate--homocysteine methyltransferase: metE.
L-Selenomethionine <=> Selenomethionyl-tRNA(Met). ATP + L-Selenomethionine + tRNA(Met) <=> AMP + Diphosphate + Selenomethionyl-tRNA(Met) (R04773, EC 6.1.1.10). Catalysed by methionyl-tRNA synthetase: metG (OM944_06865).
Guanosine 3'-phosphate <=> Guanosine. Guanosine 3'-phosphate + H2O <=> Guanosine + Orthophosphate (R02148, EC 3.1.3.6). Catalysed by 5'/3'-nucleotidase: surE.
trans-3-Chloroacrylic acid <=> trans-3-Chloroallyl aldehyde. trans-3-Chloroallyl aldehyde + H2O <=> trans-3-Chloroacrylic acid + 2 H+ (R05237, EC 1.2.1.3). Catalysed by aldehyde dehydrogenase (NAD+): OM944_13985.
cis-3-Chloroacrylic acid <=> cis-3-Chloroallyl aldehyde. cis-3-Chloroallyl aldehyde + H2O <=> cis-3-Chloroacrylic acid + 2 H+ (R05238, EC 1.2.1.3). Catalysed by aldehyde dehydrogenase (NAD+): OM944_13985.
Chloroacetic acid <=> Chloroacetaldehyde. Chloroacetaldehyde + NAD+ + H2O <=> Chloroacetic acid + NADH + H+ (R05286, EC 1.2.1.3). Catalysed by aldehyde dehydrogenase (NAD+): OM944_13985.
1D-chiro-Inositol <=> 1-Keto-D-chiro-inositol. 1D-chiro-Inositol + NAD+ <=> 1-Keto-D-chiro-inositol + NADH + H+ (R09951, EC 1.1.1.369). Catalysed by myo-inositol 2-dehydrogenase / D-chiro-inositol 1-dehydrogenase: OM944_11610.
L-Allothreonine <=> L-2-Amino-3-oxobutanoic acid. L-Allothreonine + NADP+ <=> L-2-Amino-3-oxobutanoic acid + NADPH + H+ (R10851, EC 1.1.1.381). Catalysed by 3-hydroxy acid dehydrogenase / malonic semialdehyde reductase: OM944_10220.
(S)-2-Aminobutanoate <=> 2-Oxobutanoate. (S)-2-Aminobutanoate + 2-Oxoglutarate <=> 2-Oxobutanoate + L-Glutamate (R10991, EC 2.6.1.42). Catalysed by branched-chain amino acid aminotransferase: OM944_07720.
Acyl-[acyl-carrier protein] + Malonyl-[acyl-carrier protein] <=> 3-Oxoacyl-[acyl-carrier protein] + CO2 + Acyl-carrier protein (R02768, EC 2.3.1.179). Catalysed by 3-oxoacyl-[acyl-carrier-protein] synthase II: fabF.

[Other genes on the map]
atpB (OM944_14840): F-type H+-transporting ATPase subunit a [K02108]
atpE (OM944_14845): F-type H+-transporting ATPase subunit c [K02110]
atpA (OM944_14860): F-type H+/Na+-transporting ATPase subunit alpha [K02111; EC 7.1.2.2, 7.2.2.1]
atpD (OM944_14900): F-type H+/Na+-transporting ATPase subunit beta [K02112; EC 7.1.2.2, 7.2.2.1]
atpH (OM944_14855): F-type H+-transporting ATPase subunit delta [K02113]
atpC (OM944_14905): F-type H+-transporting ATPase subunit epsilon [K02114]
atpG (OM944_14865): F-type H+-transporting ATPase subunit gamma [K02115]
mtgA (OM944_12385): peptidoglycan glycosyltransferase [K03814; EC 2.4.99.28]
mrdA (OM944_14500): penicillin-binding protein 2 [K05515; EC 3.4.16.4]
crtI (OM944_11250): diapolycopene oxygenase [K10210; EC 1.14.99.44]

This pathway is Metabolic pathways - Algoriphagus halophytocola.
KEGG pathway ahao01100

[Modules complete in this genome]
Lysine biosynthesis, DAP aminotransferase pathway, aspartate => lysine (M00527)
Valine/isoleucine biosynthesis, pyruvate => valine / 2-oxobutanoate => isoleucine (M00019)
Cysteine biosynthesis, serine => cysteine (M00021)
Tryptophan biosynthesis, chorismate => tryptophan (M00023)
Histidine biosynthesis, PRPP => histidine (M00026)
Ornithine biosynthesis, glutamate => ornithine (M00028)
De novo purine biosynthesis, PRPP + glutamine => IMP (M00048)
Adenine ribonucleotide biosynthesis, IMP => ADP,ATP (M00049)
beta-Oxidation, acyl-CoA synthesis (M00086)
CMP-KDO biosynthesis, ribulose-5P => CMP-KDO (M00063)
Histidine degradation, histidine => N-formiminoglutamate => glutamate (M00045)
Citrate cycle, first carbon oxidation, oxaloacetate => 2-oxoglutarate (M00010)
Citrate cycle, second carbon oxidation, 2-oxoglutarate => oxaloacetate (M00011)
Glycolysis, core module involving three-carbon compounds (M00002)
Gluconeogenesis, oxaloacetate => fructose-6P (M00003)
Pentose phosphate pathway, oxidative phase, glucose-6P => ribulose-5P (M00006)
Glycolysis (Embden-Meyerhof pathway), glucose => pyruvate (M00001)
Pentose phosphate pathway, non-oxidative phase, fructose-6P => ribose-5P (M00007)
Proline biosynthesis, glutamate => proline (M00015)
Coenzyme A biosynthesis, pantothenate => CoA (M00120)
Heme biosynthesis, plants and bacteria, glutamate => heme (M00121)
Assimilatory sulfate reduction, sulfate => H2S (M00176)
Isoleucine biosynthesis, pyruvate => 2-oxobutanoate (M00535)
Betaine biosynthesis, choline => betaine (M00555)
Glycine cleavage system (M00621)
F-type ATPase, prokaryotes and chloroplasts (M00157)
Leucine biosynthesis, 2-oxoisovalerate => 2-oxoisocaproate (M00432)
Fatty acid biosynthesis, elongation (M00083)
Phosphatidylethanolamine (PE) biosynthesis, PA => PS => PE (M00093)
dTDP-L-Rha biosynthesis, Glc-1P => dTDP-L-Rha (M00793)
Lipoic acid biosynthesis, plants and bacteria, octanoyl-ACP => dihydrolipoyl-E2/H (M00881)
Proline metabolism (M00972)
dTDP-D-Fuc4NAc biosynthesis, Glc-1P => dTDP-D-Fuc4NAc (M01025)
